11172 (SBRG/Pseudomonas_putida_GEMs): Purine and Pyrimidine Biosynthesis
Organism: an organism or community that the file does not name
22 reactions and 31 genes.
The model file names no subsystems; reactions are grouped by the subsystem or pathway that their identifiers have in BiGG, VMH, KEGG or MetaCyc, so a group may be only a fragment of its pathway.

reaction | equation | compartment | EC | gene rule | PMID
adenylosuccinate synthase | L-Aspartate + GTP + IMP → N6-(1,2-Dicarboxyethyl)-AMP + GDP + 2 H+ + Phosphate | cytosol | 6.3.4.4 | PP_4889 or 12633_05010 | -
adenylsuccinate lyase | N6-(1,2-Dicarboxyethyl)-AMP ⇌ AMP + Fumarate | cytosol | 4.3.2.2 | PP_4016 | -
adenylosuccinate lyase | (S)-2-[5-Amino-1-(5-phospho-D-ribosyl)imidazole-4-carboxamido]succinate ⇌ 5-Amino-1-(5-Phospho-D-ribosyl)imidazole-4-carboxamide + Fumarate | cytosol | 4.3.2.2 | PP_4016 or 12633_03619 | -
phosphoribosylaminoimidazolecarboxamide formyltransferase | 10-Formyltetrahydrofolate + 5-Amino-1-(5-Phospho-D-ribosyl)imidazole-4-carboxamide ⇌ 5-Formamido-1-(5-phospho-D-ribosyl)imidazole-4-carboxamide + 5,6,7,8-Tetrahydrofolate | cytosol | 2.1.2.3 | PP_4822 | -
IMP cyclohydrolase | H2O + IMP ⇌ 5-Formamido-1-(5-phospho-D-ribosyl)imidazole-4-carboxamide | cytosol | 3.5.4.10 | PP_4822 | -
phosphoribosylglycinamide formyltransferase | 10-Formyltetrahydrofolate + N1-(5-Phospho-D-ribosyl)glycinamide ⇌ N2-Formyl-N1-(5-phospho-D-ribosyl)glycinamide + H+ + 5,6,7,8-Tetrahydrofolate | cytosol | 2.1.2.2 | PP_1664 or 12633_01084 | -
phosphoribosylformylglycinamidine synthase | ATP + N2-Formyl-N1-(5-phospho-D-ribosyl)glycinamide + L-Glutamine + H2O → ADP + 2-(Formamido)-N1-(5-phospho-D-ribosyl)acetamidine + L-Glutamate + H+ + Phosphate | cytosol | 6.3.5.3 | PP_1037 or 12633_01059 | -
phosphoribosylaminoimidazole synthase | ATP + 2-(Formamido)-N1-(5-phospho-D-ribosyl)acetamidine → ADP + 5-amino-1-(5-phospho-D-ribosyl)imidazole + 2 H+ + Phosphate | cytosol | 6.3.3.1 | PP_1665 | -
phosphoribosylaminoimidazole carboxylase | 5-amino-1-(5-phospho-D-ribosyl)imidazole + ATP + Bicarbonate → 5-phosphoribosyl-5-carboxyaminoimidazole + ADP + H+ + Phosphate | cytosol | 6.3.4.18 | PP_5335 | -
phosphoribosylaminoimidazole carboxylase mutase rxn | 5-amino-1-(5-phospho-D-ribosyl)imidazole-4-carboxylate ⇌ 5-phosphoribosyl-5-carboxyaminoimidazole | cytosol | 5.4.99.18 | PP_5336 | -
Fumarate dependent DHORD | (S)-Dihydroorotate + Fumarate → Orotate + Succinate | cytosol | 1.3.98.1 | PP_2095 | -
orotate phosphoribosyltransferase | Orotidine 5'-phosphate + Diphosphate ⇌ Orotate + 5-Phospho-alpha-D-ribose 1-diphosphate | cytosol | 2.4.2.10 | PP_5291 or 12633_00396 | -
glutamine phosphoribosyldiphosphate amidotransferase | L-Glutamine + H2O + 5-Phospho-alpha-D-ribose 1-diphosphate → L-Glutamate + Diphosphate + 5-Phospho-beta-D-ribosylamine | cytosol | 2.4.2.14 | PP_2000 or 12633_01519 | -
aspartate carbamoyltransferase | L-Aspartate + Carbamoyl phosphate → N-Carbamoyl-L-aspartate + H+ + Phosphate | cytosol | 2.1.3.2 | (PP_4998 and PP_4999) or 12633_05120 | -
dihydroorotase | (S)-Dihydroorotate + H2O ⇌ N-Carbamoyl-L-aspartate + H+ | cytosol | 3.5.2.3 | PP_1086 | -
CTP synthase glutamine | ATP + L-Glutamine + H2O + UTP → ADP + CTP + L-Glutamate + 2 H+ + Phosphate | cytosol | 6.3.4.2 | PP_1610 | -
dihydoorotic acid dehydrogenase quinone8 | (S)-Dihydroorotate + Ubiquinone-8 → Orotate + Ubiquinol-8 | cytosol | 1.3.3.1 | PP_2095 | -
IMP dehydrogenase | H2O + IMP + NAD+ → H+ + NADH + Xanthosine 5'-phosphate | cytosol | 1.1.1.205 | 12633_01053 or 12633_01888 | -
GMP synthase | ATP + L-Glutamine + H2O + Xanthosine 5'-phosphate → AMP + L-Glutamate + GMP + 2 H+ + Diphosphate | cytosol | 6.3.5.2 | PP_1032 | -
GMP synthase | ATP + Ammonium + Xanthosine 5'-phosphate → AMP + GMP + 2 H+ + Diphosphate | cytosol | 6.3.5.2 | 12633_01054 or 12633_01404 | -
orotidine 5 phosphate decarboxylase | H+ + Orotidine 5'-phosphate → CO2 + UMP | cytosol | 4.1.1.23 | PP_1815 or 12633_01375 | -
phosphoribosylaminoimidazolesuccinocarboxamide synthase | 5-amino-1-(5-phospho-D-ribosyl)imidazole-4-carboxylate + L-Aspartate + ATP → (S)-2-[5-Amino-1-(5-phospho-D-ribosyl)imidazole-4-carboxamido]succinate + ADP + H+ + Phosphate | cytosol | 6.3.2.6 | PP_1240 or 12633_04183 | -

Genes: PP_4016, 12633_03619, PP_4889, 12633_05010, PP_4822, PP_5335, PP_5336, PP_4998, PP_4999, 12633_05120, PP_1610, PP_2095, PP_1086, PP_1664, 12633_01084, PP_2000, 12633_01519, PP_1032, 12633_01053, 12633_01888, PP_1815, 12633_01375, PP_5291, 12633_00396, PP_1665, PP_1240, 12633_04183, PP_1037, 12633_01059, 12633_01054, 12633_01404